adenine and adenosine salvage V in an organism or community that the file does not name
Subsystem of SRR22360846_bin.1 (ParkinsonLab/Chicken_microbiome), a genome-scale metabolic model of an organism or community that the file does not name. It holds 13 reactions and 3 genes.

1. Adenosine aminohydrolase (rxn01137_c0), EC 3.5.4.4
   H2O + H+ + Adenosine => NH3 + Inosine  (cytosol)
   Genes: k141_95332_75566_76489

2. inosine:phosphate alpha-D-ribosyltransferase (rxn01358_c0), EC 2.4.2.1
   Phosphate + Inosine <=> Ribose 1-phosphate + HYXN  (cytosol)
   Genes: k141_56562_36606_37304

3. Deoxyinosine:orthophosphate ribosyltransferase (rxn01985_c0), EC 2.4.2.2, 2.4.2.4
   Phosphate + Deoxyinosine <=> HYXN + deoxyribose-1-phosphate  (cytosol)
   Genes: k141_28142_1413_241 or k141_56562_36606_37304

4. Deoxyguanosine:orthophosphate ribosyltransferase (rxn01446_c0), EC 2.4.2.2, 2.4.2.4
   Phosphate + Deoxyguanosine <=> Guanine + deoxyribose-1-phosphate  (cytosol)
   Genes: k141_28142_1413_241 or k141_56562_36606_37304

5. guanosine:phosphate alpha-D-ribosyltransferase (rxn01548_c0), EC 2.4.2.1
   Phosphate + Guanosine <=> Ribose 1-phosphate + Guanine  (cytosol)
   Genes: k141_56562_36606_37304

6. Adenosine:phosphate alpha-D-ribosyltransferase (rxn01138_c0), EC 2.4.2.1
   Phosphate + Adenosine <=> Adenine + Ribose 1-phosphate  (cytosol)
   Genes: k141_56562_36606_37304

7. Deoxyadenosine:orthophosphate ribosyltransferase (rxn01859_c0), EC 2.4.2.1
   Phosphate + Deoxyadenosine <=> Adenine + deoxyribose-1-phosphate  (cytosol)
   Genes: k141_56562_36606_37304

8. deoxyuridine:orthophosphate 2-deoxy-D-ribosyltransferase (rxn01799_c0), EC 2.4.2.2, 2.4.2.4
   Phosphate + Deoxyuridine <=> Uracil + deoxyribose-1-phosphate  (cytosol)
   Genes: k141_28142_1413_241 or k141_56562_36606_37304

9. purine-nucleoside:phosphate ribosyltransferase (rxn01684_c0), EC 2.4.2.1
   Phosphate + Nebularine <=> Ribose 1-phosphate + Purine  (cytosol)
   Genes: k141_56562_36606_37304

10. N-Ribosylnicotinamide:orthophosphate ribosyltransferase (rxn01646_c0), EC 2.4.2.1
   Phosphate + N-Ribosylnicotinamide => H+ + Ribose 1-phosphate + Nicotinamide  (cytosol)
   Genes: k141_56562_36606_37304

11. Nicotinate D-ribonucleoside:orthophosphate ribosyltransferase (rxn01647_c0), EC 2.4.2.1
   Phosphate + Nicotinate D-ribonucleoside => H+ + Ribose 1-phosphate + Niacin  (cytosol)
   Genes: k141_56562_36606_37304

12. Xanthosine:orthophosphate ribosyltransferase (rxn01649_c0), EC 2.4.2.1
   Phosphate + Xanthosine => Ribose 1-phosphate + XAN  (cytosol)
   Genes: k141_56562_36606_37304

13. Deoxyadenosine aminohydrolase (rxn01858_c0), EC 3.5.4.4
   H2O + H+ + Deoxyadenosine => NH3 + Deoxyinosine  (cytosol)
   Genes: k141_95332_75566_76489

Genes: k141_95332_75566_76489, k141_56562_36606_37304, k141_28142_1413_241